Glycine, serine and threonine metabolism in Bifidobacteriaceae bacterium GH005
Subsystem of 2026092.4 (emmamglass/bacterialvaginosis_interactions), a genome-scale metabolic model of Bifidobacteriaceae bacterium GH005. It holds 11 reactions and 12 genes.
The model file names no subsystems; reactions are grouped by the subsystem or pathway that their identifiers have in BiGG, VMH, KEGG or MetaCyc, so a group may be only a fragment of its pathway.
Identifiers like bph:Bphy_6284 are KEGG genes, often of other species, which seem to stand in for this genome's matching genes.

1. Creatine amidinohydrolase (rxn01142_c), EC 3.5.3.3
   Creatine + H2O => Urea + Sarcosine  (cytosol)
   Genes: bph:Bphy_6284

2. Aspartate Kinase (rxn27724_c), EC 2.7.2.4
   ATP + L-Aspartate <=> 4-Phospho-L-aspartate + ADP  (cytosol)
   Genes: gvg:HMPREF0421_20042 or blo:BL0493

3. Aspartate-Semialdehyde Dehydrogenase (rxn33374_c), EC 1.2.1.11
   NADPH + H+ + 4-Phospho-L-aspartate <=> NADP + Phosphate + L-Aspartate4-semialdehyde  (cytosol)
   Genes: gva:HMPREF0424_0130 or kci:CKCE_0405

4. Homoserine Dehydrogenase (rxn27933_c), EC 1.1.1.3
   NAD + L-Homoserine <=> L-Aspartate4-semialdehyde + NADH + H+  (cytosol)
   Genes: gva:HMPREF0424_1231

5. Homoserine Dehydrogenase (rxn27932_c), EC 1.1.1.3
   NADP + L-Homoserine <=> NADPH + H+ + L-Aspartate4-semialdehyde  (cytosol)
   Genes: gva:HMPREF0424_1231

6. L-O-Phosphoserine phosphohydrolase (rxn30983_c), EC 3.1.3.3
   phosphoserine + H2O => Phosphate + L-Serine  (cytosol)
   Genes: gva:HMPREF0424_0898

7. L-Serine Ammonia-Lyase (rxn32961_c), EC 4.2.1.13, 4.3.1.17, 4.3.1.19
   L-Serine => Pyruvate + NH3  (cytosol)
   Genes: gva:HMPREF0424_0569

8. Tryptophan Synthase (rxn33994_c), EC 4.2.1.20
   L-Serine + Indoleglycerol phosphate <=> H2O + L-Tryptophan + Glyceraldehyde3-phosphate  (cytosol)
   Genes: gva:HMPREF0424_1349

9. 5,10-Methylenetetrahydrofolate:glycine hydroxymethyltransferase (rxn38130_c), EC 2.1.2.1
   L-Serine + Tetrahydrofolate <=> Glycine + 5-10-Methylenetetrahydrofolate + H2O  (cytosol)
   Genes: emt:CPZ25_004365

10. ATP:L-homoserine O-phosphotransferase (rxn38153_c), EC 2.7.1.39
   ATP + L-Homoserine => ADP + H+ + O-Phospho-L-homoserine  (cytosol)
   Genes: gva:HMPREF0424_1230

11. O-Phospho-L-homoserine phospho-lyase (adding water) (rxn31088_c), EC 4.2.3.1, 4.2.99.2
   O-Phospho-L-homoserine + H2O => L-Threonine + Phosphate  (cytosol)
   Genes: gva:HMPREF0424_1019

Genes: gva:HMPREF0424_0569, bph:Bphy_6284, gva:HMPREF0424_1349, emt:CPZ25_004365, gvg:HMPREF0421_20042, blo:BL0493, gva:HMPREF0424_1019, gva:HMPREF0424_0898, gva:HMPREF0424_1231, gva:HMPREF0424_0130, kci:CKCE_0405, gva:HMPREF0424_1230